Generated by homology with MetaCyc database (JunGeng/Microbiota-D3): adenine and adenosine salvage III
Organism: Granulicatella elegans ATCC 700633
3 reactions and 3 genes.

1. inosine phosphorylase (INOPHOSPHOR-RXN), EC 2.4.2.1
   inosine + phosphate <=> hypoxanthine + alpha-D-ribose-1-phosphate  (system)
   Genes: WP_006702690.1 or WP_006702816.1
   Evidence: PMID 11337031

2. hypoxanthine phosphoribosyltransferase (HYPOXANPRIBOSYLTRAN-RXN), EC 2.4.2.8
   hypoxanthine + 5-phospho-alpha-D-ribose 1-diphosphate => IMP + diphosphate  (system)
   Genes: WP_040507612.1

3. adenosine phosphorylase (ADENPHOSPHOR-RXN), EC 2.4.2.1
   adenosine + phosphate <=> adenine + alpha-D-ribose-1-phosphate  (system)
   Genes: WP_006702690.1